MAGs_co_1157 (ParkinsonLab/ChickenGIT_modeling): superoxide radicals degradation
Organism: an organism or community that the file does not name
3 reactions and 1 gene.

reaction | equation | compartment | EC | gene rule | PMID
hydrogen-peroxide:hydrogen-peroxide oxidoreductase | 2 H2O2 → 2 H2O + O2 | cytosol | 1.11.1.6, 1.11.1.21 | MAGs_co_1157_fna6_7509_9086 | -
methanol:hydrogen-peroxide oxidoreductase | H2O2 + Methanol → 2 H2O + Formaldehyde | cytosol | 1.11.1.6, 1.11.1.21 | MAGs_co_1157_fna6_7509_9086 | -
Hydorogen-peroxide:hydrogen-peroxide oxidoreductase | 4 O2 + 2 3-Hydroxyanthranilate → 2 H+ + 2 H2O2 + 2 O2- + Cinnavalininate | cytosol | 1.11.1.6, 1.11.1.21 | MAGs_co_1157_fna6_7509_9086 | -